Path2Models BMID000000142425: Carbon fixation in photosynthetic organisms
Organism: Calothrix sp. PCC 6303
19 reactions and 20 genes.
The model assigns no subsystems; reactions are grouped by the KEGG pathway of their KEGG reaction, so a group may be only a fragment of its pathway. Arrows are two-way because the pipeline did not curate directions.

1. D-fructose-1,6-bisphosphate D-glyceraldehyde-3-phosphate-lyase (glycerone-phosphate-forming) (MNXR2184_i), EC 4.1.2.13
   D-fructofuranose 1,6-bisphosphate(4-) ⇌ D-glyceraldehyde 3-phosphate + glycerone phosphate  (intracellular)
   Genes: Cal6303_3461
   KEGG R01068, R01070

2. D-glyceraldehyde-3-phosphate:NAD+ oxidoreductase (phosphorylating) (MNXR2549_i), EC 1.2.1.12, 1.2.1.13, 1.2.1.59
   H(+) + NADH(2-) + 3-phosphonato-D-glyceroyl phosphate(4-) ⇌ D-glyceraldehyde 3-phosphate + NAD(+) + phosphate  (intracellular)
   Genes: Cal6303_1805 or Cal6303_5003 or Cal6303_4016
   KEGG R01061

3. D-glyceraldehyde-3-phosphate aldose-ketose-isomerase (MNXR5115_i), EC 5.3.1.1
   glycerone phosphate ⇌ D-glyceraldehyde 3-phosphate  (intracellular)
   Genes: Cal6303_3680
   KEGG R01015

4. D-glyceraldehyde-3-phosphate:NADP+ oxidoreductase (phosphorylating) (MNXR2550_i), EC 1.2.1.13, 1.2.1.59
   H(+) + 3-phosphonato-D-glyceroyl phosphate(4-) + NADPH ⇌ NADP(+) + D-glyceraldehyde 3-phosphate + phosphate  (intracellular)
   Genes: Cal6303_4016 or Cal6303_1805 or Cal6303_5003
   KEGG R01063

5. Sedoheptulose-7-phosphate:D-glyceraldehyde-3-phosphate glycolaldehyde transferase (MNXR56324_i), EC 2.2.1.1
   sedoheptulose 7-phosphate(2-) + D-glyceraldehyde 3-phosphate ⇌ D-xylulose 5-phosphate(2-) + D-ribose 5-phosphate  (intracellular)
   Genes: Cal6303_5001
   KEGG R01641

6. D-ribose-5-phosphate aldose-ketose-isomerase (MNXR55894_i), EC 5.3.1.20, 5.3.1.6
   D-ribulose 5-phosphate(2-) ⇌ D-ribose 5-phosphate  (intracellular)
   Genes: Cal6303_0735
   KEGG R01056

7. D-Ribulose-5-phosphate 3-epimerase (MNXR4653_i), EC 5.1.3.1
   D-xylulose 5-phosphate(2-) ⇌ D-ribulose 5-phosphate(2-)  (intracellular)
   Genes: Cal6303_4763
   KEGG R01529

8. ATP:D-ribulose-5-phosphate 1-phosphotransferase (MNXR8268_i), EC 2.7.1.19
   H(+) + D-ribulose 1,5-bisphosphate(4-) + ADP ⇌ D-ribulose 5-phosphate(2-) + ATP  (intracellular)
   Genes: Cal6303_0520 or Cal6303_3867
   KEGG R01523

9. D-Fructose 6-phosphate:D-glyceraldehyde-3-phosphate glycolaldehyde transferase (MNXR35646_i), EC 2.2.1.1
   D-xylulose 5-phosphate(2-) + D-erythrose 4-phosphate(2-) ⇌ D-glyceraldehyde 3-phosphate + beta-D-fructofuranose 6-phosphate(2-)  (intracellular)
   Genes: Cal6303_5001
   KEGG R01067, R01830

10. D-Fructose-1,6-bisphosphate 1-phosphohydrolase (MNXR39683_i), EC 3.1.3.11
   H2O + D-fructofuranose 1,6-bisphosphate(4-) ⇌ beta-D-fructofuranose 6-phosphate(2-) + phosphate  (intracellular)
   Genes: Cal6303_1744 or Cal6303_3597
   KEGG R00762, R04780

11. (S)-malate:NAD+ oxidoreductase (decarboxylating) (MNXR3470_i), EC 1.1.1.38, 1.1.1.39, 1.1.1.40, 4.1.1.3
   NAD(+) + (S)-malate ⇌ NADH(2-) + CO(2) + pyruvate  (intracellular)
   Genes: Cal6303_5165
   KEGG R00214

12. phosphate:oxaloacetate carboxy-lyase (adding phosphate;phosphoenolpyruvate-forming) (MNXR4381_i), EC 4.1.1.31
   H(+) + oxaloacetate + phosphate ⇌ CO(2) + H2O + phosphoenolpyruvate  (intracellular)
   Genes: Cal6303_1248
   KEGG R00345

13. 3-phospho-D-glycerate carboxy-lyase (dimerizing; D-ribulose-1,5-bisphosphate-forming) (MNXR4589_i), EC 4.1.1.39
   2 H(+) + 2 3-phospho-D-glycerate ⇌ D-ribulose 1,5-bisphosphate(4-) + CO(2) + H2O  (intracellular)
   Genes: Cal6303_3043 or Cal6303_3045
   KEGG R00024

14. ATP:oxaloacetate carboxy-lyase (transphosphorylating;phosphoenolpyruvate-forming) (MNXR4383_i), EC 4.1.1.49
   CO(2) + ADP + phosphoenolpyruvate ⇌ ATP + oxaloacetate  (intracellular)
   Genes: Cal6303_1248
   KEGG R00341

15. L-Aspartate:2-oxoglutarate aminotransferase (MNXR32641_i), EC 2.6.1.1
   oxaloacetate + L-glutamate ⇌ 2-oxoglutarate + L-aspartate(1-)  (intracellular)
   Genes: Cal6303_0072
   KEGG R00355

16. L-Alanine:2-oxoglutarate aminotransferase (MNXR32635_i), EC 2.6.1.2
   pyruvate + L-glutamate ⇌ 2-oxoglutarate + L-alanine zwitterion  (intracellular)
   Genes: Cal6303_1669 or Cal6303_4193 or Cal6303_0072
   KEGG R00258

17. Sedoheptulose 1,7-bisphosphate D-glyceraldehyde-3-phosphate-lyase (MNXR2186_i), EC 4.1.2.-, 4.1.2.13
   D-erythrose 4-phosphate(2-) + glycerone phosphate ⇌ sedoheptulose 1,7-bisphosphate(4-)  (intracellular)
   Genes: Cal6303_3461
   KEGG R01829

18. Sedoheptulose 1,7-bisphosphate 1-phosphohydrolase (MNXR6398_i), EC 3.1.3.11, 3.1.3.37
   sedoheptulose 7-phosphate(2-) + phosphate ⇌ sedoheptulose 1,7-bisphosphate(4-) + H2O  (intracellular)
   Genes: Cal6303_3597
   KEGG R01845

19. ATP:3-phospho-D-glycerate 1-phosphotransferase (MNXR4189_i), EC 2.7.2.3
   3-phosphonato-D-glyceroyl phosphate(4-) + ADP ⇌ 3-phospho-D-glycerate + ATP  (intracellular)
   Genes: Cal6303_3229
   KEGG R01512